Sphingolipid metabolism - Aeromonas sp. CA23
KEGG pathway aero00600
Organism: Aeromonas sp. CA23 (Prokaryotes > Bacteria > other Gammaproteobacteria > Aeromonas)
Genes are placed on KEGG's reference pathway by orthology. The organism may not use every step.
Only part of this genome's gene assignments is listed here.
Class: Metabolism > Lipid metabolism

[Reactions]
Lactosylceramide => Glucosylceramide. Lactosylceramide + H2O <=> Glucosylceramide + D-Galactose (R03355, EC 3.2.1.23). Catalysed by beta-galactosidase: lacZ (CK910_06055).
Gangliotriaosylceramide-II3 sulfate => Lactosylceramide sulfate. Gangliotriaosylceramide-II3 sulfate + H2O <=> Lactosylceramide sulfate + N-Acetyl-D-galactosamine (R12963, EC 3.2.1.52). Catalysed by hexosaminidase: CK910_11555.
Globoside => alpha-D-Galactosyl-(1->4)-beta-D-galactosyl-(1->4)-beta-D-glucosyl-(1<->1)-ceramide. alpha-D-Galactosyl-(1->4)-beta-D-galactosyl-(1->4)-beta-D-glucosyl-(1<->1)-ceramide + N-Acetyl-D-galactosamine <=> Globoside + H2O (R04184, EC 3.2.1.52). Catalysed by hexosaminidase: CK910_11555.
N-Acetyl-D-galactosaminyl-(N-acetylneuraminyl)-D-galactosyl-D-glucosylceramide => GM3. N-Acetyl-D-galactosaminyl-(N-acetylneuraminyl)-D-galactosyl-D-glucosylceramide + H2O <=> GM3 + N-Acetyl-D-galactosamine (R04586, EC 3.2.1.52). Catalysed by hexosaminidase: CK910_11555.
GA2 => Lactosylceramide. GA2 + H2O <=> Lactosylceramide + N-Acetyl-D-galactosamine (R03492, EC 3.2.1.52). Catalysed by hexosaminidase: CK910_11555.
